Organism: Mus musculus
Category: Metabolic

Summary
A triglyceride (TG, triacylglycerol, TAG, or triacylglyceride) is an ester derived from glycerol and three fatty acids. Triglycerides are the main constituents of body fat in humans and other animals, as well as vegetable fat. They are also present in the blood to enable the bidirectional transference of adipose fat and blood glucose from the liver, and are a major component of human skin oils (Wikipedia). De novo biosynthesis of triglycerides is also known as the phosphatidic acid pathway, and it is mainly associated with the liver and adipose tissue. All membrane-localized enzymes are coloured dark green in the image. First, dihydroxyacetone phosphate (or glycerone phosphate) from glycolysis is used by the cytosolic enzyme glycerol-3-phosphate dehydrogenase [NAD(+)] to synthesize sn-glycerol 3-phosphate. Second, the mitochondrial outer membrane enzyme glycerol-3-phosphate acyltransferase esterifies an acyl-group to the sn-1 position of sn-glycerol 3-phosphate to form 1-acyl-sn-glycerol 3-phosphate (lysophosphatidic acid or LPA). The next three steps are localized to the endoplasmic reticulum membrane. The enzyme 1-acyl-sn-glycerol-3-phosphate acyltransferase converts LPA into phosphatidic acid (1,2-diacyl-sn-glycerol 3-phosphate) by esterifying an acyl-group to the sn-2 position of the glycerol backbone. Next, magnesium-dependent phosphatidate phosphatase catalyzes the conversion of phosphatidic acid into diacylglycerol. Last, the enzyme diacylglycerol O-acyltransferase synthesizes triacylglycerol from diacylglycerol and a fatty acyl-CoA.

Proteins
Diacylglycerol O-acyltransferase 1 (Dgat1, Q9Z2A7); Glycerol-3-phosphate acyltransferase 1, mitochondrial (Gpam, Q61586); Phosphatidate phosphatase LPIN1 (Lpin1, Q91ZP3); 1-acyl-sn-glycerol-3-phosphate acyltransferase beta (Agpat2, Q8K3K7); Glycerol-3-phosphate dehydrogenase [NAD(+)], cytoplasmic (Gpd1, P13707)

Metabolites
Coenzyme A; DG(16:0/18:2(9Z,12Z)/0:0); Dihydroxyacetone phosphate; Docosanoyl-CoA; Glycerol 3-phosphate; Hydrogen Ion; LPA(16:0/0:0); Linoleoyl-CoA; NAD; NADH; PA(16:0/18:2(9Z,12Z)); Palmityl-CoA; Phosphate; TG(16:0/18:2(9Z,12Z)/22:0); Water

Reactions
1. NADH + Dihydroxyacetone phosphate + Hydrogen Ion => NAD + Glycerol 3-phosphate; catalyst: Glycerol-3-phosphate dehydrogenase [NAD(+)], cytoplasmic (Gpd1)
2. Palmityl-CoA + Glycerol 3-phosphate => Coenzyme A + LPA(16:0/0:0); catalyst: Glycerol-3-phosphate acyltransferase 1, mitochondrial (Gpam)
3. Transport: LPA(16:0/0:0) [Mitochondrial Outer Membrane] => LPA(16:0/0:0) [Endoplasmic Reticulum Membrane]
4. Linoleoyl-CoA + LPA(16:0/0:0) => Coenzyme A + PA(16:0/18:2(9Z,12Z)); catalyst: 1-acyl-sn-glycerol-3-phosphate acyltransferase beta (Agpat2)
5. Water + PA(16:0/18:2(9Z,12Z)) => DG(16:0/18:2(9Z,12Z)/0:0) + Phosphate; catalyst: Phosphatidate phosphatase LPIN1 (Lpin1)
6. DG(16:0/18:2(9Z,12Z)/0:0) + Docosanoyl-CoA => Coenzyme A + TG(16:0/18:2(9Z,12Z)/22:0); catalyst: Diacylglycerol O-acyltransferase 1 (Dgat1)

Linked pathways
Glycolysis via Dihydroxyacetone phosphate

Pathway: De Novo Triacylglycerol Biosynthesis TG(16:0/18:2(9Z,12Z)/22:0) (SMP0065253, PW066263)